A KEGG organism pathway
Organism: Spirosoma sp. SC4-14 (Prokaryotes > Bacteria > Bacteroidota > Spirosoma)
Derived from the reference map by orthology, which does not show that the pathway is active here.
Only part of this genome's gene assignments is listed here.

Genes:
- WBJ53_24795: hydroxymethylglutaryl-CoA lyase [K01640; EC 4.1.3.4]
- WBJ53_03470: catalase [K03781; EC 1.11.1.6]
- WBJ53_32135: catalase family peroxidase [K03781; EC 1.11.1.6]

This pathway is Peroxisome - Spirosoma sp. SC4-14.
KEGG pathway spio04146
Class: Cellular Processes > Transport and catabolism
